SRR9220223.asm1 (Gibbons-Lab/2021_microbiome_course_data): genome-scale metabolic model of an organism or community that the file does not name
File SRR9220223.asm1.xml.gz in the GitHub repository Gibbons-Lab/2021_microbiome_course_data.
Description: This model was built with CarveMe version 1.5.1

The model has 3910 reactions, 2154 metabolites and 1588 genes. Metabolites by compartment: cytosol 1242, periplasm 466, extracellular space 446.
The model file names no subsystems; reactions are grouped by the subsystem or pathway that their identifiers have in BiGG, VMH, KEGG or MetaCyc, so a group may be only a fragment of its pathway.

Subsystems (reactions, genes):
- Exchange and demand reactions: 442, 0
- Transport, Inner Membrane: 404, 330
- Transport, Outer Membrane Porin: 282, 12
- Transport: 221, 260
- Alternate Carbon Metabolism: 208, 243
- Glycerophospholipid metabolism: 161, 29
- Cofactor and Prosthetic Group Biosynthesis: 159, 182
- Nucleotide Salvage Pathway: 150, 117
- Fatty Acid Metabolism: 141, 16
- Inorganic Ion Transport and Metabolism: 105, 117
- Transport, Outer Membrane: 86, 27
- PHAs Metabolism: 73, 3
- Transport, extracellular: 64, 78
- Oxidative Phosphorylation: 60, 118
- Arginine and proline metabolism: 58, 53
- Membrane Lipid Metabolism: 57, 23
- Reactions with no subsystem: 54, 49
- Cell Envelope Biosynthesis: 53, 40
- Nucleotide Metabolism: 47, 18
- Amino Acid Metabolism: 44, 20
- Murein Recycling: 38, 47
- Glycolysis / Gluconeogenesis: 32, 63
- Methionine Metabolism: 32, 30
- Purine and Pyrimidine Biosynthesis: 31, 35
- Nitrogen metabolism: 26, 31
- Tyrosine, Tryptophan, and Phenylalanine Metabolism: 24, 37
- Valine, leucine, and isoleucine metabolism: 23, 32
- Transport, ABC system: 23, 28
- Cofactor and Prosthetic Group Metabolism: 22, 28
- Alternate Carbon and Nitrogen source, Amines and Polyamines Metabolism: 21, 14
- Cysteine Metabolism: 20, 40
- Pyruvate metabolism: 20, 46
- Citric Acid Cycle: 19, 40
- Amino acids and related molecules: 18, 18
- Transport, solvent extrusion: 18, 10
- Threonine and Lysine Metabolism: 18, 31
- Glycine and Serine Metabolism: 17, 30
- Folate Metabolism: 17, 21
- Murein Biosynthesis: 16, 20
- Carbohydrates and related molecules: 16, 13
- Pentose phosphate pathway: 15, 28
- Alternate Carbon and Nitrogen source, Dipeptide Metabolism: 14, 2
- Starch and sucrose metabolism: 14, 14
- Butanoate metabolism: 14, 20
- ATP-driven transport: 13, 17
- Histidine metabolism: 13, 14
- Valine, leucine and isoleucine degradation: 12, 17
- Energy Production and Conversion: 11, 9
- Purine metabolism: 11, 10
- Lysine metabolism: 11, 11
- Xenobiotic tolerance: 11, 4
- Aromatic Compounds Degradation, Toluene Pathway: 10, 1
- Carbohydrate Metabolism: 10, 8
- Alanine and Aspartate Metabolism: 10, 20
- Alternate Carbon and Nitrogen source, D Amino acids Metabolism: 9, 2
- 4 hydroxyphenylacetate catabolism: 9, 6
- Glutamate metabolism: 9, 20
- Fructose and mannose metabolism: 8, 15
- Methylglyoxal Metabolism: 8, 16
- Lipid Metabolism: 8, 7
- Phenylalanine, tyrosine and tryptophan biosynthesis: 8, 9
- Aromatic Compound degradation: 8, 7
- Pyrimidine metabolism: 8, 7
- Phosphate and sulfur: 8, 3
- Anaplerotic Reactions: 8, 11
- Metabolite Repair: 8, 2
- Central Metabolism: 7, 12
- Lipids: 7, 12
- Fatty Acid Degradation: 7, 10
- Vitamins and Cofactor Biosynthesis: 7, 6
- Nucleotides: 7, 7
- Glycine, serine and threonine metabolism: 7, 15
- Secondary transporters: 7, 10
- Energy Metabolism: 7, 15
- Fatty acid activation: 7, 6
- Iron uptake and metabolism: 7, 9
- Glyoxylate Metabolism: 6, 12
- Propanoate metabolism: 6, 4
- Heavy Metal Tolerance: 6, 3
- Terpenoid backbone biosynthesis: 6, 4
- NAD Metabolism: 6, 7
- Polyprenyl Metabolism: 6, 4
- Nucleotides and nucleic acids: 5, 5
- Redox Metabolism: 5, 9
- PEP-dependent transporter: 5, 15
- Membrane bioenergetics: 5, 16
- Glyoxylate and dicarboxylate metabolism: 5, 11
- Folate biosynthesis: 5, 5
- Glycolysis: 4, 3
- Aromatic Acid Breakdown: 4, 7
- Lysine biosynthesis: 4, 2
- Selenoamino acid metabolism: 4, 6
- TCA cycle: 4, 7
- Sulfur metabolism: 4, 5
- Galactose metabolism: 4, 3
- Fatty acid synthesis: 4, 7
- Xylan Metabolism: 4, 1
- penicillin breakdown: 3, 4
- Riboflavin metabolism: 3, 7
- Phosphonate and phosphinate metabolism: 3, 1
- Purine metabolism (De novo): 3, 4
- Glycerolipid metabolism: 3, 10
- Vitamin B12 and protoheme metabolism: 3, 2
- Nicotinate and nicotinamide metabolism: 3, 2
- Cell Envelope Biosynthesis, Cellulose Metabolism: 3, 5
- Lysine degradation: 3, 4
- One carbon pool by folate: 3, 5
- Oxidoreduction of electron transfer metabolites: 3, 5
- Alternate Carbon source: 3, 4
- Glutathione metabolism: 3, 4
- Respiratory chain: 3, 11
- Inorganic polyphosphates metabolism: 3, 2
- Channel-type facilitator: 3, 10
- Cell Wall/Membrane/Envelope Metabolism: 3, 3
- Pantothenate and CoA biosynthesis: 2, 2
- Ubiquinone and other terpenoid-quinone biosynthesis: 2, 2
- Thiamine metabolism: 2, 2
- Coenzymes and prosthetic groups: 2, 2
- Stickland Reaction: 2, 2
- beta-Alanine metabolism: 2, 2
- Alternate Carbon and Nitrogen source, Ectoine Metabolism: 2, 2
- ROS Detoxification: 2, 4
- Glycerolipid Synthesis: 2, 2
- Other Amino Acid Metabolism: 2, 2
- Sulfite metabolism: 2, 4
- Putative Transporters: 2, 2
- Glucan Metabolism: 2, 1
- Tyrosine metabolism: 2, 2
- Transport of unknown mechanism: 2, 1
- Mannitol Metabolism: 2, 1
- Nitrite metabolism: 2, 2
- Biomass and maintenance functions: 2, 2
- Tryptophan metabolism: 2, 5
- Gluconeogenesis: 2, 4
- Phenylalanine metabolism: 2, 1
- Aminosugar metabolism: 2, 4
- Alternate Carbon: 1, 1
- Alanine, aspartate and glutamate metabolism: 1, 2
- Aromatic Compounds Degradation, B Ketoadipate pathway: 1, 2
- Benzoate degradation: 1, 2
- Urea cycle and metabolism of amino groups: 1, 1
- Cofactor and Prosthetic Group Biosynthesis, Thiamine Metabolism: 1, 0
- PHB byosynthesis: 1, 1
- Aminosugars metabolism: 1, 1
- Amino acid metabolism: Valine, Leucine and Isoleucine biosynthesis: 1, 3
- Alternate Carbon, Butanediol Metabolism: 1, 2
- Vitamins & Cofactor Biosynthesis: 1, 0
- IMP Biosynthesis: 1, 2
- Ubiquinone Biosynthesis: 1, 1
- Cofactor and Prosthetic Group Biosynthesis, Pantothenate and CoA Biosynthesis: 1, 1
- Urea cycle/amino group metabolism: 1, 1
- ARG transport: 1, 1
- Other function: 1, 1
- Carbon metabolism: 1, 2
- UTP/CTP de novo Synthesis: 1, 1
- Alternate Carbon, Ascorbate and Aldarate Metabolism: 1, 1
- Pyrimidine catabolism: 1, 2
- Methionine Salvage: 1, 0
- Methane metabolism: 1, 11
- Photosynthesis: 1, 2
- Cholesterol metabolism: 1, 3
- Calvin cycle/Pentose phosphate pathway: 1, 1
- Hydrogen production: 1, 2
- Phenylacetyl-CoA pathway: 1, 1
- Teichoic acid biosynthesis: 1, 1
- Citrate cycle (TCA cycle): 1, 1
- Fatty acid elongation: 1, 8
- Laminarine Metabolism: 1, 1
- Cofactor and Prosthetic Group Biosynthesis, Terpenoid backbone biosynthesis: 1, 1
- Inositol phosphate metabolism: 1, 1
- 1 2 Propanediol Catabolism: 1, 3
- Inositol Metabolism: 1, 2
- Cofactor biosynthesis: Folate biosynthesis: 1, 1
- Other: 1, 0
- NO3 transport: 1, 2
- Porphyrin and chlorophyll metabolism: 1, 1
- Aromatic Compounds Degradation, Phenylacetyl CoA Catabolom: 1, 0
- Pyruvate metabolism/TCA Reactions: 1, 1
- Glyoxylate Biosynthesis: 1, 0
- Aromatic Compounds Degradation, Homogentisate pathway: 1, 0
- Phosphonate and phosphate metabolism: 1, 2
- CoA Biosynthesis: 1, 1
- Amino acid metabolism: Proline and Arginine metabolism: 1, 0
- Translation: 1, 2
- Vitamin B6 metabolism: 1, 2
- Raffinose Metabolism: 1, 0
- siderophore biosynthesis: 1, 1
- superoxide radicals degradation: 1, 1
- FUM transport: 1, 1
- Sulfur Cysteine and methionine metabolism: 1, 1
- UREA CYCLE: 1, 1

Biomass reaction Biomass reaction: 0.000223 10-Formyltetrahydrofolate + 0.513689 L-Alanine + 0.000223 S-Adenosyl-L-methionine + 0.295792 L-Arginine + 0.241055 L-Asparagine + 0.241055 L-Aspartate + 54.1248 ATP + 0.005205 Calcium + 0.005205 Chloride + 0.000576 Coenzyme A + 0.0001 Co2+ + 0.133508 CTP + 0.000709 Copper + 0.09158 L-Cysteine + 0.026166 DATP + 0.027017 DCTP + 0.027017 DGTP + 0.026166 DTTP + 0.000223 Flavin adenine dinucleotide oxidized + 0.006715 Fe2+ + 0.007808 Iron (Fe3+) + 0.26316 L-Glutamine + 0.26316 L-Glutamate + 0.612638 Glycine + 0.215096 GTP + 48.6015 H2O + 0.094738 L-Histidine + 0.290529 L-Isoleucine + 0.195193 Potassium + 0.450531 L-Leucine + 0.343161 L-Lysine + 0.153686 L-Methionine + 0.008675 Magnesium + 0.000223 5,10-Methylenetetrahydrofolate + 0.000691 Manganese + 0.0001 Menaquinol 8 + 0.001831 Nicotinamide adenine dinucleotide + 0.000447 Nicotinamide adenine dinucleotide phosphate + 0.185265 L-Phenylalanine + 0.221055 L-Proline + 0.000223 Pyridoxal 5'-phosphate + 0.000223 Riboflavin C17H20N4O6 + 0.215792 L-Serine + 0.004338 Sulfate + 0.000223 5,6,7,8-Tetrahydrofolate + 0.000223 Thiamine diphosphate + 0.253687 L-Threonine + 0.056843 L-Tryptophan + 0.137896 L-Tyrosine + 0.1 Undecaprenyl-diphospho-N-acetylmuramoyl-(N-acetylglucosamine)-L-ala-D-glu-meso-2,6-diaminopimeloyl-D-ala-D-ala + 0.144104 UTP + 0.423162 L-Valine + 0.000341 Zinc => 53.95 ADP + 53.95 H+ + 53.9457 Phosphate + 0.773903 Diphosphate